AGORA2 Staphylococcus aureus subsp aureus IS 250: Glycerophospholipid metabolism (part 1 of 2)
Organism: Staphylococcus aureus subsp aureus IS 250
161 reactions and 20 genes.

- 14-methyl-hexa-decanoyl-ACP + CoA ⇌ acyl carrier protein + fa12coa,Anteiso-C17:0 CoA Anteisoheptadecanoyl-CoA in the cytosol. 14-methyl-hexa-decanoyl-ACP[acyl-carrier-protein] transferase (EC 2.3.1.180), encoded by IS250_RS08110. MetaNetX MNXR53361.
- 2-methylbutanoyl-CoA(4-) + acyl carrier protein ⇌ 2-methylbutanoyl-ACP,2-methylbutyryl-ACP + CoA in the cytosol. 2-methylbutanoyl-CoA[acyl-carrier-protein] transferase (EC 2.3.1.180), encoded by IS250_RS08110. MetaNetX MNXR53357.
- 12-methyl-tetra-decanoyl-ACP + CoA ⇌ acyl carrier protein + fa4coa,Anteiso-C15:0 CoA Anteisopentadecanoyl-CoA in the cytosol. 12-methyl-tetra-decanoyl-ACP[acyl-carrier-protein] transferase (EC 2.3.1.180), encoded by IS250_RS08110. MetaNetX MNXR53360.
- acyl carrier protein + isobutyryl-CoA(4-) ⇌ 2-methylpropionyl-ACP,isobutyryl-ACP + CoA in the cytosol. 2-methylpropionyl-CoA[acyl-carrier-protein] transferase (EC 2.3.1.180), encoded by IS250_RS08110. MetaNetX MNXR53359.
- 14-methyl-pentadecanoyl-ACP + CoA ⇌ acyl carrier protein + fa6coa,Iso-C16:0 CoA Isohexadecanoyl-CoA in the cytosol. 14-methyl-pentadecanoyl-ACP[acyl-carrier-protein] transferase (EC 2.3.1.180), encoded by IS250_RS08110. MetaNetX MNXR53365.
- 15-methyl-hexa-decanoyl-ACP + CoA ⇌ acyl carrier protein + fa11coa, Iso-C17:0 CoA Isoheptadecanoyl-CoA in the cytosol. 15-methyl-hexa-decanoyl-ACP[acyl-carrier-protein] transferase (EC 2.3.1.180), encoded by IS250_RS08110. MetaNetX MNXR53363.
- 13-methyl-tetra-decanoyl-ACP + CoA ⇌ acyl carrier protein + fa3coa,Iso-C15:0 CoA Isopentadecanoyl-CoA in the cytosol. 13-methyl-tetra-decanoyl-ACP[acyl-carrier-protein] transferase (EC 2.3.1.180), encoded by IS250_RS08110. MetaNetX MNXR53362.
- 12-methyl-tridecanoyl-ACP + CoA ⇌ acyl carrier protein + fa1coa,Iso-C14:0 CoA Isotetradecanoyl-CoA in the cytosol. 12-methyl-tridecanoyl-ACP[acyl-carrier-protein] transferase (EC 2.3.1.180), encoded by IS250_RS08110. MetaNetX MNXR53364.
- acyl carrier protein + Isovaleryl-CoA ⇌ 3-methylbutanoyl-ACP,isovaleryl-ACP + CoA in the cytosol. 3-methylbutanoyl-CoA[acyl-carrier-protein] transferase (EC 2.3.1.180), encoded by IS250_RS08110. MetaNetX MNXR53358.
- CoA + Palmitoyl-ACP (n-C16:0ACP) ⇌ acyl carrier protein + Palmitoyl-CoA (n-C16:0CoA) in the cytosol. hexadecanoyl-ACP[acyl-carrier-protein] transferase (EC 2.3.1.180), encoded by IS250_RS08110. MetaNetX MNXR78083.
- CoA + Octadecanoyl-ACP (n-C18:0ACP) ⇌ acyl carrier protein + Stearoyl-CoA (n-C18:0CoA) in the cytosol. stearyl-ACP[acyl-carrier-protein] transferase (EC 2.3.1.180), encoded by IS250_RS08110. MetaNetX MNXR53368.
- CoA + Myristoyl-ACP (n-C14:0ACP) ⇌ acyl carrier protein + Tetradecanoyl-CoA (n-C14:0CoA) in the cytosol. tetradecanoyl-ACP[acyl-carrier-protein] transferase (EC 2.3.1.180), encoded by IS250_RS08110. MetaNetX MNXR53366.
- 1-tetradecanoyl-sn-glycerol 3-phosphate + Tetradecanoyl-CoA (n-C14:0CoA) → CoA + 1,2-ditetradecanoyl-sn-glycerol 3-phosphate in the cytosol. myristoyl-1-acylglycerol-3-phosphate O-acyltransferase (EC 2.3.1.51), encoded by IS250_RS04985. MetaNetX MNXR94333.
- CTP + H+ + 1,2-ditetradecanoyl-sn-glycerol 3-phosphate → CDP-1,2-ditetradecanoylglycerol + Diphosphate in the cytosol. CDP-diacylglycerol synthetase (n-C14:0) (EC 2.7.7.41), encoded by IS250_RS10460. MetaNetX MNXR82152.
- CDP-1,2-ditetradecanoylglycerol + Glycerol 3-phosphate → CMP + H+ + Phosphatidylglycerophosphate (ditetradecanoyl, n-C14:0) in the cytosol. Phosphatidylglycerol synthase (n-C14:0) (EC 2.7.8.5), encoded by IS250_RS10560. MetaNetX MNXR69693.
- 1-octadecanoyl-sn-glycerol 3-phosphate + Stearoyl-CoA (n-C18:0CoA) → CoA + 1,2-dioctadecanoyl-sn-glycerol 3-phosphate in the cytosol. stearoyl-1-acylglycerol-3-phosphate O-acyltransferase (EC 2.3.1.51), encoded by IS250_RS04985. MetaNetX MNXR94334.
- CTP + H+ + 1,2-dioctadecanoyl-sn-glycerol 3-phosphate → CDP-1,2-dioctadecanoylglycerol + Diphosphate in the cytosol. CDP-diacylglycerol synthetase (n-C18:0) (EC 2.7.7.41), encoded by IS250_RS10460. MetaNetX MNXR82154.
- CDP-1,2-dioctadecanoylglycerol + Glycerol 3-phosphate → CMP + H+ + Phosphatidylglycerophosphate (dioctadecanoyl, n-C18:0) in the cytosol. Phosphatidylglycerol synthase (n-C18:0) (EC 2.7.8.5), encoded by IS250_RS10560. MetaNetX MNXR69698.
- H2O + Phosphatidylglycerophosphate (dioctadecanoyl, n-C18:0) → Phosphatidylglycerol (dioctadecanoyl, n-C18:0) + phosphate in the cytosol. phosphatidylglycerol phosphate phosphatase (n-C18:0) (EC 3.1.3.27), no gene assigned. MetaNetX MNXR69686.
- 2 Phosphatidylglycerol (dioctadecanoyl, n-C18:0) ⇌ cardiolipin (tetraoctadecanoyl, n-C18:0) + Glycerol in the cytosol. stearoyl-cardiolipin synthase (EC 2.7.8.-), encoded by IS250_RS10735 or IS250_RS08835. MetaNetX MNXR80555.
- 2 Phosphatidylglycerol (ditetradecanoyl, n-C14:0) ⇌ cardiolipin (tetratetradecanoyl, n-C14:0) + Glycerol in the cytosol. myristoyl-cardiolipin synthase (EC 2.7.8.-), encoded by IS250_RS08835 or IS250_RS10735. MetaNetX MNXR94338.
- 2 Phosphatidylglycerol (dihexadecanoyl, n-C16:0) ⇌ cardiolipin (tetrahexadecanoyl, n-C16:0) + Glycerol in the cytosol. palmitoyl-cardiolipin synthase (EC 2.7.8.-), encoded by IS250_RS08835 or IS250_RS10735. MetaNetX MNXR80553.
- 2 Phosphatidylglycerol (12-methyl-tetradecanoyl, anteiso-C15) ⇌ cardiolipin (12-methyl-tetradecanoyl, anteiso-C15) + Glycerol in the cytosol. anteisopentadecanoyl-cardiolipin synthase (EC 2.7.8.-), encoded by IS250_RS10735 or IS250_RS08835. MetaNetX MNXR80560.
- 2 Phosphatidylglycerol (14-methyl-hexadecanoyl, anteiso-C17) ⇌ cardiolipin (14-methyl-hexadecanoyl, anteiso-C17) + Glycerol in the cytosol. anteisoheptadecanoyl-cardiolipin synthase (EC 2.7.8.-), encoded by IS250_RS10735 or IS250_RS08835. MetaNetX MNXR80557.
- 2 Phosphatidylglycerol (12-methyltridecanoyl, iso-C14) ⇌ cardiolipin (12-methyl-tridecanoyl, iso-C14) + Glycerol in the cytosol. isotetradecanoyl-cardiolipin synthase (EC 2.7.8.-), encoded by IS250_RS08835 or IS250_RS10735. MetaNetX MNXR80558.
- 2 Phosphatidylglycerol (13-methyltetradecanoyl, iso-C15) ⇌ cardiolipin (13-methyl-tetradecanoyl, iso-C15) + Glycerol in the cytosol. isopentadecanoyl-cardiolipin synthase (EC 2.7.8.-), encoded by IS250_RS08835 or IS250_RS10735. MetaNetX MNXR80559.
- 2 Phosphatidylglycerol (14-methylpentadecanoyl, iso-C16) ⇌ cardiolipin (14-methyl-pentadecanoyl, iso-C16) + Glycerol in the cytosol. isohexadecanoyl-cardiolipin synthase (EC 2.7.8.-), encoded by IS250_RS08835 or IS250_RS10735. MetaNetX MNXR80561.
- 2 Phosphatidylglycerol (15-methyl-hexadecanoyl, iso-C17) ⇌ cardiolipin (15-methyl-hexadecanoyl, iso-C17) + Glycerol in the cytosol. isoheptadecanoyl-cardiolipin synthase (EC 2.7.8.-), encoded by IS250_RS10735 or IS250_RS08835. MetaNetX MNXR80556.
- Glycerol + NAD+ → glycerone + H+ + NADH in the cytosol. Glycerol dehydrogenase (EC 1.1.1.6), encoded by IS250_RS06490. MetaNetX MNXR69172.
- ATP + Glycerol → ADP + Glycerol 3-phosphate + H+ in the cytosol. Glycerol Kinase (EC 2.7.1.30), encoded by IS250_RS10640. Rhea 21647; KEGG R00847; MetaNetX MNXR100348.
- Dodecanoyl-ACP (n-C12:0ACP) + Glycerol 3-phosphate → 1-acyl-sn-glycerol 3-phosphate(2-) + acyl carrier protein in the cytosol. glycerol-3-phosphate acyltransferase (C12:0) (EC 2.3.1.15), encoded by IS250_RS04705 and IS250_RS08105. MetaNetX MNXR55513.
- 1-acyl-sn-glycerol 3-phosphate(2-) + Dodecanoyl-ACP (n-C12:0ACP) → acyl carrier protein + 1,2-didodecanoyl-sn-glycerol 3-phosphate in the cytosol. 1-tetradecanoyl-sn-glycerol 3-phosphate O-acyltransferase (n-C12:0) (EC 2.3.1.51), encoded by IS250_RS04985. MetaNetX MNXR68311.
- CTP + H+ + 1,2-didodecanoyl-sn-glycerol 3-phosphate → CDP-1,2-didodecanoylglycerol + Diphosphate in the cytosol. CDP-diacylglycerol synthetase (n-C12:0) (EC 2.7.7.41), encoded by IS250_RS10460. MetaNetX MNXR68647.
- CDP-1,2-didodecanoylglycerol + Glycerol 3-phosphate → CMP + H+ + Phosphatidylglycerophosphate (didodecanoyl, n-C12:0) in the cytosol. Phosphatidylglycerol synthase (n-C12:0) (EC 2.7.8.5), encoded by IS250_RS10560. MetaNetX MNXR69692.
- 1-acyl-sn-glycerol 3-phosphate(2-) + H2O → laurate + Glycerol 3-phosphate + H+ in the cytosol. Lysophospholipase L1 (2-acylglycerophosphotidate, n-C12:0) (EC 3.1.1.5), encoded by IS250_RS10650 or IS250_RS04840. MetaNetX MNXR3269.
- Glycerol 3-phosphate + Myristoyl-ACP (n-C14:0ACP) → 1-tetradecanoyl-sn-glycerol 3-phosphate + acyl carrier protein in the cytosol. glycerol-3-phosphate acyltransferase (C14:0) (EC 2.3.1.15), encoded by IS250_RS04705 and IS250_RS08105. MetaNetX MNXR69065.
- 1-tetradecanoyl-sn-glycerol 3-phosphate + Myristoyl-ACP (n-C14:0ACP) → acyl carrier protein + 1,2-ditetradecanoyl-sn-glycerol 3-phosphate in the cytosol. 1-tetradecanoyl-sn-glycerol 3-phosphate O-acyltransferase (n-C14:0) (EC 2.3.1.51), encoded by IS250_RS04985. MetaNetX MNXR81582.
- 1-tetradecanoyl-sn-glycerol 3-phosphate + H2O → Glycerol 3-phosphate + H+ + tetradecanoate (n-C14:0) in the cytosol. Lysophospholipase L1 (2-acylglycerophosphotidate, n-C14:0) (EC 3.1.1.5), encoded by IS250_RS10650 or IS250_RS04840. MetaNetX MNXR3270.
- Glycerol 3-phosphate + cis-tetradec-7-enoyl-[acyl-carrier protein] (n-C14:1) → 1-tetradec-7-enoyl-sn-glycerol 3-phosphate + acyl carrier protein in the cytosol. glycerol-3-phosphate acyltransferase (C14:1) (EC 2.3.1.15), encoded by IS250_RS08105 and IS250_RS04705. MetaNetX MNXR69066.
- 1-tetradec-7-enoyl-sn-glycerol 3-phosphate + cis-tetradec-7-enoyl-[acyl-carrier protein] (n-C14:1) → acyl carrier protein + 1,2-ditetradec-7-enoyl-sn-glycerol 3-phosphate in the cytosol. 1-tetradec-7-enoyl-sn-glycerol 3-phosphate O-acyltransferase (n-C14:1) (EC 2.3.1.51), encoded by IS250_RS04985. MetaNetX MNXR68313.
- CTP + H+ + 1,2-ditetradec-7-enoyl-sn-glycerol 3-phosphate → CDP-1,2-ditetradec-7-enoylglycerol + Diphosphate in the cytosol. CDP-diacylglycerol synthetase (n-C14:1) (EC 2.7.7.41), encoded by IS250_RS10460. MetaNetX MNXR68649.
- CDP-1,2-ditetradec-7-enoylglycerol + Glycerol 3-phosphate → CMP + H+ + Phosphatidylglycerophosphate (ditetradec-7-enoyl, n-C14:1) in the cytosol. Phosphatidylglycerol synthase (n-C14:1) (EC 2.7.8.5), encoded by IS250_RS10560. MetaNetX MNXR69694.
- 1-tetradec-7-enoyl-sn-glycerol 3-phosphate + H2O → Glycerol 3-phosphate + H+ + tetradecenoate (n-C14:1) in the cytosol. Lysophospholipase L1 (2-acylglycerophosphotidate, n-C14:1) (EC 3.1.1.5), encoded by IS250_RS04840 or IS250_RS10650. MetaNetX MNXR69333.
- Glycerol 3-phosphate + Palmitoyl-ACP (n-C16:0ACP) → 1-hexadecanoyl-sn-glycerol 3-phosphate + acyl carrier protein in the cytosol. glycerol-3-phosphate acyltransferase (C16:0) (EC 2.3.1.15), encoded by IS250_RS04705 and IS250_RS08105. MetaNetX MNXR69067.
- 1-hexadecanoyl-sn-glycerol 3-phosphate + Palmitoyl-CoA (n-C16:0CoA) → CoA + 1,2-dihexadecanoyl-sn-glycerol 3-phosphate in the cytosol. palmitoyl-1-acylglycerol-3-phosphate O-acyltransferase (EC 2.3.1.51), encoded by IS250_RS04985. MetaNetX MNXR94332.
- CTP + H+ + 1,2-dihexadecanoyl-sn-glycerol 3-phosphate → CDP-1,2-dihexadecanoylglycerol + Diphosphate in the cytosol. CDP-diacylglycerol synthetase (n-C16:0) (EC 2.7.7.41), encoded by IS250_RS10460. MetaNetX MNXR82153.
- CDP-1,2-dihexadecanoylglycerol + Glycerol 3-phosphate → CMP + H+ + Phosphatidylglycerophosphate (dihexadecanoyl, n-C16:0) in the cytosol. Phosphatidylglycerol synthase (n-C16:0) (EC 2.7.8.5), encoded by IS250_RS10560. MetaNetX MNXR69695.
- 1-hexadecanoyl-sn-glycerol 3-phosphate + Palmitoyl-ACP (n-C16:0ACP) → acyl carrier protein + 1,2-dihexadecanoyl-sn-glycerol 3-phosphate in the cytosol. 1-hexadecanoyl-sn-glycerol 3-phosphate O-acyltransferase (n-C16:0) (EC 2.3.1.51), encoded by IS250_RS04985. MetaNetX MNXR81583.
- 1-hexadecanoyl-sn-glycerol 3-phosphate + H2O → Glycerol 3-phosphate + H+ + Hexadecanoate (n-C16:0) in the cytosol. Lysophospholipase L1 (2-acylglycerophosphotidate, n-C16:0) (EC 3.1.1.5), encoded by IS250_RS04840 or IS250_RS10650. MetaNetX MNXR69334.
- Glycerol 3-phosphate + cis-hexadec-9-enoyl-[acyl-carrier protein] (n-C16:1) → 1-hexadec-9-enoyl-sn-glycerol 3-phosphate + acyl carrier protein in the cytosol. glycerol-3-phosphate acyltransferase (C16:1) (EC 2.3.1.15), encoded by IS250_RS08105 and IS250_RS04705. MetaNetX MNXR82925.
- 1-hexadec-9-enoyl-sn-glycerol 3-phosphate + cis-hexadec-9-enoyl-[acyl-carrier protein] (n-C16:1) → acyl carrier protein + 1,2-dihexadec-9-enoyl-sn-glycerol 3-phosphate in the cytosol. 1-hexadec-7-enoyl-sn-glycerol 3-phosphate O-acyltransferase (n-C16:1) (EC 2.3.1.51), encoded by IS250_RS04985. MetaNetX MNXR81585.
- CTP + H+ + 1,2-dihexadec-9-enoyl-sn-glycerol 3-phosphate → CDP-1,2-dihexadec-9-enoylglycerol + Diphosphate in the cytosol. CDP-diacylglycerol synthetase (n-C16:1) (EC 2.7.7.41), encoded by IS250_RS10460. MetaNetX MNXR68652.
- CDP-1,2-dihexadec-9-enoylglycerol + Glycerol 3-phosphate → CMP + H+ + Phosphatidylglycerophosphate (dihexadec-9-enoyl, n-C16:1) in the cytosol. Phosphatidylglycerol synthase (n-C16:1) (EC 2.7.8.5), encoded by IS250_RS10560. MetaNetX MNXR69697.
- 1-hexadec-9-enoyl-sn-glycerol 3-phosphate + H2O → Glycerol 3-phosphate + H+ + Hexadecenoate (n-C16:1) in the cytosol. Lysophospholipase L1 (2-acylglycerophosphotidate, n-C16:1) (EC 3.1.1.5), encoded by IS250_RS10650 or IS250_RS04840. MetaNetX MNXR80380.
- Glycerol 3-phosphate + Octadecanoyl-ACP (n-C18:0ACP) → 1-octadecanoyl-sn-glycerol 3-phosphate + acyl carrier protein in the cytosol. glycerol-3-phosphate acyltransferase (C18:0) (EC 2.3.1.15), encoded by IS250_RS04705 and IS250_RS08105. MetaNetX MNXR82926.
- 1-octadecanoyl-sn-glycerol 3-phosphate + Octadecanoyl-ACP (n-C18:0ACP) → acyl carrier protein + 1,2-dioctadecanoyl-sn-glycerol 3-phosphate in the cytosol. 1-octadecanoyl-sn-glycerol 3-phosphate O-acyltransferase (n-C18:0) (EC 2.3.1.51), encoded by IS250_RS04985. MetaNetX MNXR81586.
- H2O + 1,2-dioctadecanoyl-sn-glycerol 3-phosphate → 1,2-Diacyl-sn-glycerol (dioctadecanoyl, n-C18:0) + phosphate in the cytosol. Phosphatidate phosphatase (n-C18:0) (EC 3.1.3.4), no gene assigned. MetaNetX MNXR94236.
- 1,2-Diacyl-sn-glycerol (dioctadecanoyl, n-C18:0) + ATP → ADP + H+ + 1,2-dioctadecanoyl-sn-glycerol 3-phosphate in the cytosol. diacylglycerol kinase (n-C18:0) (EC 2.7.1.107), encoded by IS250_RS03740. MetaNetX MNXR94183.
- 1-octadecanoyl-sn-glycerol 3-phosphate + H2O → Glycerol 3-phosphate + H+ + octadecanoate (n-C18:0) in the cytosol. Lysophospholipase L1 (2-acylglycerophosphotidate, n-C18:0) (EC 3.1.1.5), encoded by IS250_RS10650 or IS250_RS04840. MetaNetX MNXR69336.
- Glycerol 3-phosphate + cis-octadec-11-enoyl-[acyl-carrier protein] (n-C18:1) → 1-octadec-11-enoyl-sn-glycerol 3-phosphate + acyl carrier protein in the cytosol. glycerol-3-phosphate acyltransferase (C18:1) (EC 2.3.1.15), encoded by IS250_RS08105 and IS250_RS04705. MetaNetX MNXR82928.
- 1-octadec-11-enoyl-sn-glycerol 3-phosphate + cis-octadec-11-enoyl-[acyl-carrier protein] (n-C18:1) → acyl carrier protein + 1,2-dioctadec-11-enoyl-sn-glycerol 3-phosphate in the cytosol. 1-octadec-7-enoyl-sn-glycerol 3-phosphate O-acyltransferase (n-C18:1) (EC 2.3.1.51), encoded by IS250_RS04985. MetaNetX MNXR81588.
- CTP + H+ + 1,2-dioctadec-11-enoyl-sn-glycerol 3-phosphate → CDP-1,2-dioctadec-11-enoylglycerol + Diphosphate in the cytosol. CDP-diacylglycerol synthetase (n-C18:1) (EC 2.7.7.41), encoded by IS250_RS10460. MetaNetX MNXR68654.
- CDP-1,2-dioctadec-11-enoylglycerol + Glycerol 3-phosphate → CMP + H+ + Phosphatidylglycerophosphate (dioctadec-11-enoyl, n-C18:1) in the cytosol. Phosphatidylglycerol synthase (n-C18:1) (EC 2.7.8.5), encoded by IS250_RS10560. MetaNetX MNXR69699.
- 1-octadec-11-enoyl-sn-glycerol 3-phosphate + H2O → Glycerol 3-phosphate + H+ + octadecenoate (n-C18:1) in the cytosol. Lysophospholipase L1 (2-acylglycerophosphotidate, n-C18:1) (EC 3.1.1.5), encoded by IS250_RS10650 or IS250_RS04840. MetaNetX MNXR69337.
- fa4coa,Anteiso-C15:0 CoA Anteisopentadecanoyl-CoA + Glycerol 3-phosphate + H+ → 1-anteisopentadecanoyl-sn-glycerol 3-phosphate (12-methyl-tetradecanoyl, anteiso-C15) + CoA in the cytosol. anteisopentadecanoyl-glycerol-3-phosphate O-acyltransferase (EC 2.3.1.15), encoded by IS250_RS04705 and IS250_RS08105. MetaNetX MNXR28666.
- 1-anteisopentadecanoyl-sn-glycerol 3-phosphate (12-methyl-tetradecanoyl, anteiso-C15) + fa4coa,Anteiso-C15:0 CoA Anteisopentadecanoyl-CoA → CoA + H+ + 1,2-dianteisopentadecanoyl-sn-glycerol 3-phosphate (12-methyl-tetradecanoyl, anteiso-C15) in the cytosol. anteisopentadecanoyl-1-acylglycerol-3-phosphate O-acyltransferase (EC 2.3.1.51), encoded by IS250_RS04985. MetaNetX MNXR28675.
- CTP + H+ + 1,2-dianteisopentadecanoyl-sn-glycerol 3-phosphate (12-methyl-tetradecanoyl, anteiso-C15) → CDP-1,2-dianteisopentadecanoylglycerol (12-methyl-tetradecanoyl, anteiso-C15) + Diphosphate in the cytosol. anteisopentadecanoyl-phosphatidate cytidylyltransferase (EC 2.7.7.41), encoded by IS250_RS10460. MetaNetX MNXR80505.
- CDP-1,2-dianteisopentadecanoylglycerol (12-methyl-tetradecanoyl, anteiso-C15) + Glycerol 3-phosphate → CMP + H+ + Phosphatidylglycerophosphate (12-methyl-tetradecanoyl, anteiso-C15) in the cytosol. anteisopentadecanoyl-CDPdiacylglycerolsn-glycerol-3-phosphate 3-phosphatidyltransferase (EC 2.7.8.5), encoded by IS250_RS10560. MetaNetX MNXR28720.
- fa12coa,Anteiso-C17:0 CoA Anteisoheptadecanoyl-CoA + Glycerol 3-phosphate → 1-anteisoheptadecanoyl-sn-glycerol 3-phosphate (14-methyl-hexadecanoyl, anteiso-C17) + CoA in the cytosol. anteisoheptadecanoyl-glycerol-3-phosphate O-acyltransferase (EC 2.3.1.15), encoded by IS250_RS04705 and IS250_RS08105. MetaNetX MNXR28663.
- 1-anteisoheptadecanoyl-sn-glycerol 3-phosphate (14-methyl-hexadecanoyl, anteiso-C17) + fa12coa,Anteiso-C17:0 CoA Anteisoheptadecanoyl-CoA → CoA + 1,2-dianteisoheptadecanoyl-sn-glycerol 3-phosphate (14-methyl-hexadecanoyl, anteiso-C17) in the cytosol. anteisoheptadecanoyl-1-acylglycerol-3-phosphate O-acyltransferase (EC 2.3.1.51), encoded by IS250_RS04985. MetaNetX MNXR28671.
- CTP + H+ + 1,2-dianteisoheptadecanoyl-sn-glycerol 3-phosphate (14-methyl-hexadecanoyl, anteiso-C17) → CDP-1,2-dianteisoheptadecanoylglycerol (14-methyl-hexadecanoyl, anteiso-C17) + Diphosphate in the cytosol. anteisoheptadecanoyl-phosphatidate cytidylyltransferase (EC 2.7.7.41), encoded by IS250_RS10460. MetaNetX MNXR80502.
- CDP-1,2-dianteisoheptadecanoylglycerol (14-methyl-hexadecanoyl, anteiso-C17) + Glycerol 3-phosphate → CMP + H+ + Phosphatidylglycerophosphate (14-methyl-hexadecanoyl, anteiso-C17) in the cytosol. anteisoheptadecanoyl-CDPdiacylglycerolsn-glycerol-3-phosphate 3-phosphatidyltransferase (EC 2.7.8.5), encoded by IS250_RS10560. MetaNetX MNXR28717.
- H2O + Phosphatidylglycerophosphate (14-methyl-hexadecanoyl, anteiso-C17) → Phosphatidylglycerol (14-methyl-hexadecanoyl, anteiso-C17) + phosphate in the cytosol. anteisoheptadecanoyl-Phosphatidylglycerophosphate phosphohydrolase (EC 3.1.3.27), no gene assigned. MetaNetX MNXR28723.
- CDP-1,2-dianteisoheptadecanoylglycerol (14-methyl-hexadecanoyl, anteiso-C17) + L-serine → CMP + H+ + Phosphatidylserine (14-methyl-hexadecanoyl, anteiso-C17) in the cytosol. anteisoheptadecanoyl-CDPdiacylglycerol-serine O-phosphatidyltransferase (EC 2.7.8.8), no gene assigned. MetaNetX MNXR28684.
- H+ + Phosphatidylserine (14-methyl-hexadecanoyl, anteiso-C17) → CO2 + Phosphatidylethanolamine (14-methyl-hexadecanoyl, anteiso-C17) in the cytosol. anteisoheptadecanoyl-phosphatidylserine decarboxylase (EC 4.1.1.65), no gene assigned. MetaNetX MNXR28690.
- H2O + 1,2-dianteisoheptadecanoyl-sn-glycerol 3-phosphate (14-methyl-hexadecanoyl, anteiso-C17) → 1,2-Dianteisoheptadecanoyl-sn-glycerol + phosphate in the cytosol. anteisoheptadecanoyl-phosphatidic acid phosphatase (EC 3.1.3.4), no gene assigned. MetaNetX MNXR28696.
- 1,2-Dianteisoheptadecanoyl-sn-glycerol + UDPglucose ⇌ H+ + Monoglucosyl-1,2 dianteisoheptadecanoylglycerol + UDP in the cytosol. anteisoheptadecanoyl-UDP-glucosyltransferase (monoglucosyl), encoded by IS250_RS11415. MetaNetX MNXR80529.
- Monoglucosyl-1,2 dianteisoheptadecanoylglycerol + UDPglucose ⇌ Diglucosyl-1,2 dianteisoheptadecanoylglycerol + H+ + UDP in the cytosol. anteisoheptadecanoyl-UDP-glucosyltransferase (diglucosyl), encoded by IS250_RS11415. MetaNetX MNXR80520.
- 1,2-Dianteisoheptadecanoyl-sn-glycerol + ATP → ADP + H+ + 1,2-dianteisoheptadecanoyl-sn-glycerol 3-phosphate (14-methyl-hexadecanoyl, anteiso-C17) in the cytosol. anteisoheptadecanoyl-Diacylglycerol kinase (EC 2.7.1.107), encoded by IS250_RS03740. MetaNetX MNXR28711.
- Glycerol 3-phosphate + H+ + fa1coa,Iso-C14:0 CoA Isotetradecanoyl-CoA → 1-isotetradecanoyl-sn-glycerol 3-phosphate (12-methyl-tridecanoyl, iso-C14) + CoA in the cytosol. isotetradecanoyl-glycerol-3-phosphate O-acyltransferase (EC 2.3.1.15), encoded by IS250_RS08105 and IS250_RS04705. MetaNetX MNXR28664.
- 1-isotetradecanoyl-sn-glycerol 3-phosphate (12-methyl-tridecanoyl, iso-C14) + fa1coa,Iso-C14:0 CoA Isotetradecanoyl-CoA → CoA + H+ + 1,2-diisotetradecanoyl-sn-glycerol 3-phosphate (12-methyl-tridecanoyl, iso-C14) in the cytosol. isotetradecanoyl-1-acylglycerol-3-phosphate O-acyltransferase (EC 2.3.1.51), encoded by IS250_RS04985. MetaNetX MNXR28673.